One subsystem of 585538.3 (emmamglass/Bacterial_Pathogens_GENRE_Database), a genome-scale metabolic model of Helicobacter pylori 83: 6 reactions and 13 genes.
The model file names no subsystems; reactions are grouped by the subsystem or pathway that their identifiers have in BiGG, VMH, KEGG or MetaCyc, so a group may be only a fragment of its pathway.
The model names genes by KEGG entries, such as heo:C694_04640. These are probably homologs, not this organism's own genes.

1. ATP:propanoate phosphotransferase, EC 2.7.2.1, 2.7.2.15
   Propionate + ATP <-> ADP + Propionyl phosphate  (cytosol)
   Genes: heo:C694_04640 or hpyl:HPOK310_0856 or hpyo:HPOK113_0910

2. PTAALT-RXN, EC 2.3.1.-, 2.3.1.222, 2.3.1.8
   Propionyl-CoA + Phosphate <-> Propionyl phosphate + CoA  (cytosol)
   Genes: hpz:HPKB_0872 or heb:U063_0770 or hpf:HPF30_0434

3. ATP:propanoate adenyltransferase, EC 6.2.1.1, 6.2.1.17
   ATP + Propionate -> Propionyladenylate + PPi  (cytosol)
   Genes: lok:Loa_02491 or hpx:HMPREF0462_0461

4. Propionyladenylate:Coa Propionyltransferase, EC 6.2.1.1, 6.2.1.17
   CoA + Propionyladenylate <-> AMP + H+ + Propionyl-CoA  (cytosol)
   Genes: lok:Loa_02491 or hpx:HMPREF0462_0461

5. 2-oxobutanoate:ferredoxin 2-oxidoreductase (CoA-propanoylating), EC 1.2.7.1, 1.2.7.2
   2-Oxobutyrate + CoA + 2 Oxidizedferredoxin <-> CO2 + H+ + Propionyl-CoA + 2 Reducedferredoxin  (cytosol)
   Genes: hpo:HMPREF4655_21298 or hpj:jhp_1035 or hpx:HMPREF0462_1123 or hpx:HMPREF0462_1124

6. 2-Methylisocitrate Dehydratase, EC 4.2.1.99
   cis-2-Methylaconitate + H2O <-> Methylisocitrate  (cytosol)
   Genes: hpx:HMPREF0462_0628

Genes: hpz:HPKB_0872, heb:U063_0770, hpf:HPF30_0434, heo:C694_04640, hpyl:HPOK310_0856, hpyo:HPOK113_0910, lok:Loa_02491, hpx:HMPREF0462_0461, hpo:HMPREF4655_21298, hpj:jhp_1035, hpx:HMPREF0462_1123, hpx:HMPREF0462_1124, hpx:HMPREF0462_0628

Subsystem: Propanoate metabolism